One subsystem of KBase model GCF_000478885.1, a genome-scale metabolic model of Adlercreutzia equolifaciens DSM 19450: 41 reactions and 28 genes.
The model file names no subsystems; reactions are grouped by the subsystem or pathway that their identifiers have in BiGG, VMH, KEGG or MetaCyc, so a group may be only a fragment of its pathway.

1. inosine:phosphate alpha-D-ribosyltransferase, EC 2.4.2.1, 2.4.2.15
   Phosphate + Inosine <-> HYXN + Ribose 1-phosphate  (cytosol)
   Genes: AEQU_RS05765

2. IMP:diphosphate phospho-D-ribosyltransferase, EC 2.4.2.8
   PRPP + HYXN -> PPi + H+ + IMP  (cytosol)
   Genes: hpt [AEQU_RS08305]

3. IMP:L-aspartate ligase (GDP-forming), EC 6.3.4.4
   GTP + L-Aspartate + IMP -> Phosphate + GDP + 2 H+ + Adenylosuccinate  (cytosol)
   Genes: AEQU_RS00115

4. N6-(1,2-dicarboxyethyl)AMP AMP-lyase (fumarate-forming), EC 4.3.2.2
   Adenylosuccinate <-> AMP + Fumarate  (cytosol)
   Genes: purB [AEQU_RS10255]

5. 1-(5'-Phosphoribosyl)-5-amino-4-(N-succinocarboxamide)-imidazole AMP-lyase, EC 4.3.2.2
   SAICAR <-> H+ + Fumarate + AICAR  (cytosol)
   Genes: purB [AEQU_RS10255]

6. 10-Formyltetrahydrofolate:5'-phosphoribosyl-5-amino-4-imidazolecarboxamide formyltransferase, EC 2.1.2.3
   10-Formyltetrahydrofolate + AICAR <-> Tetrahydrofolate + FAICAR  (cytosol)
   Genes: AEQU_RS01280

7. 10-Formyltetrahydrofolate:5'-phosphoribosylglycinamide formyltransferase, EC 2.1.2.2
   10-Formyltetrahydrofolate + GAR <-> H+ + Tetrahydrofolate + N-Formyl-GAR  (cytosol)
   Genes: purN [AEQU_RS01265]

8. 5'-Phosphoribosylformylglycinamide:L-glutamine amido-ligase (ADP-forming), EC 6.3.5.3
   H2O + ATP + L-Glutamine + N-Formyl-GAR -> ADP + Phosphate + L-Glutamate + H+ + 5'-Phosphoribosylformylglycinamidine  (cytosol)
   Genes: AEQU_RS10200

9. 2-(Formamido)-N1-(5-phosphoribosyl)acetamidine cyclo-ligase (ADP-forming), EC 6.3.3.1
   ATP + 5'-Phosphoribosylformylglycinamidine <-> ADP + Phosphate + H+ + AIR  (cytosol)
   Genes: purM [AEQU_RS01260]

10. IMP 1,2-hydrolase (decyclizing), EC 2.1.2.3, 3.5.4.10
   H2O + IMP <-> FAICAR  (cytosol)
   Genes: AEQU_RS01280

11. IMP:NAD+ oxidoreductase, EC 1.1.1.205
   H2O + NAD + IMP <-> NADH + H+ + XMP  (cytosol)
   Genes: AEQU_RS09540

12. Xanthosine-5'-phosphate:L-glutamine amido-ligase (AMP-forming), EC 6.3.5.2
   H2O + ATP + L-Glutamine + XMP -> PPi + AMP + L-Glutamate + 3 H+ + GMP  (cytosol)
   Genes: guaA [AEQU_RS09010]

13. ATP:GMP phosphotransferase, EC 2.7.4.8
   ATP + H+ + GMP <-> ADP + GDP  (cytosol)
   Genes: gmk [AEQU_RS05570]

14. Deoxyinosine:orthophosphate ribosyltransferase, EC 2.4.2.1, 2.4.2.4
   Phosphate + Deoxyinosine <-> HYXN + deoxyribose-1-phosphate  (cytosol)
   Genes: AEQU_RS05765

15. Deoxyadenosine:orthophosphate ribosyltransferase, EC 2.4.2.1
   Phosphate + Deoxyadenosine <-> Adenine + deoxyribose-1-phosphate  (cytosol)
   Genes: AEQU_RS05765

16. Adenine aminohydrolase, EC 3.5.4.2
   H2O + H+ + Adenine -> NH3 + HYXN  (cytosol)
   Genes: ade [AEQU_RS08455]

17. AMP:diphosphate phospho-D-ribosyltransferase, EC 2.4.2.7, 2.4.2.8
   PRPP + Adenine -> PPi + AMP + H+  (cytosol)
   Genes: AEQU_RS08780

18. Adenosine:phosphate alpha-D-ribosyltransferase, EC 2.4.2.1
   Phosphate + Adenosine <-> Adenine + Ribose 1-phosphate  (cytosol)
   Genes: AEQU_RS05765

19. guanosine:phosphate alpha-D-ribosyltransferase, EC 2.4.2.1, 2.4.2.15
   Phosphate + Guanosine <-> Guanine + Ribose 1-phosphate  (cytosol)
   Genes: AEQU_RS05765

20. GMP:diphosphate 5-phospho-alpha-D-ribosyltransferase, EC 2.4.2.22, 2.4.2.7, 2.4.2.8
   PRPP + Guanine -> PPi + H+ + GMP  (cytosol)
   Genes: hpt [AEQU_RS08305]

21. Deoxyguanosine:orthophosphate ribosyltransferase, EC 2.4.2.1, 2.4.2.4
   Phosphate + Deoxyguanosine <-> Guanine + deoxyribose-1-phosphate  (cytosol)
   Genes: AEQU_RS05765

22. Xanthosine:orthophosphate ribosyltransferase, EC 2.4.2.-, 2.4.2.1
   Phosphate + Xanthosine <-> XAN + Ribose 1-phosphate  (cytosol)
   Genes: AEQU_RS05765

23. XMP:pyrophosphate phosphoribosyltransferase, EC 2.4.2.22, 2.4.2.8
   PRPP + XAN -> PPi + H+ + XMP  (cytosol)
   Genes: hpt [AEQU_RS08305] or AEQU_RS08055

24. ATP:AMP phosphotransferase, EC 2.7.4.3
   ATP + AMP + H+ <-> 2 ADP  (cytosol)
   Genes: AEQU_RS07475

25. 1-(5-Phospho-D-ribosyl)-5-amino-4-imidazolecarboxylate carboxy-lyase, EC 4.1.1.21
   H+ + 5'-Phosphoribosyl-4-carboxy-5-aminoimidazole -> CO2 + AIR  (cytosol)
   Genes: purE [AEQU_RS11050] or purE [AEQU_RS11050]

26. 2'-Deoxyguanosine 5'-triphosphate:oxydized-thioredoxin 2'-oxidoreductase, EC 1.17.4.2
   GTP + trdrd -> H2O + dGTP + trdox  (cytosol)
   Genes: nrdD [AEQU_RS01640] and AEQU_RS11255

27. dGTP triphosphohydrolase, EC 3.1.5.1
   H2O + dGTP <-> Deoxyguanosine + Triphosphate  (cytosol)
   Genes: AEQU_RS08760 and AEQU_RS05715

28. ATP:dGDP phosphotransferase, EC 2.7.4.6
   ATP + dGDP <-> ADP + dGTP  (cytosol)
   Genes: ndk [AEQU_RS04445]

29. rxn04457
   5-Hydroxy-2-oxo-4-ureido-2,5-dihydro-1H-imidazole-5-carboxylate -> CO2 + (R)-Allantoin  (cytosol)

30. 5-phosphoribosylamine:diphosphate phospho-alpha-D-ribosyltransferase (glutamate-amidating), EC 2.4.2.14
   H2O + L-Glutamine + PRPP -> PPi + L-Glutamate + H+ + 5-Phosphoribosylamine  (cytosol)
   Genes: purF [AEQU_RS01255] and AEQU_RS10935

31. 5-Phospho-D-ribosylamine:glycine ligase (ADP-forming), EC 6.3.4.13
   ATP + Glycine + 5-Phosphoribosylamine -> ADP + Phosphate + H+ + GAR  (cytosol)
   Genes: purD [AEQU_RS00120]

32. ATP:GDP phosphotransferase, EC 2.7.4.6
   ATP + GDP <-> ADP + GTP  (cytosol)
   Genes: ndk [AEQU_RS04445]

33. ATP:(d)GMP phosphotransferase, EC 2.7.4.12, 2.7.4.8
   ATP + H+ + dGMP <-> ADP + dGDP  (cytosol)
   Genes: gmk [AEQU_RS05570]

34. 1-(5-Phosphoribosyl)-5-amino-4-carboxyimidazole:L-aspartate ligase (ADP-forming), EC 6.3.2.6
   ATP + L-Aspartate + 5'-Phosphoribosyl-4-carboxy-5-aminoimidazole -> ADP + Phosphate + H+ + SAICAR  (cytosol)
   Genes: AEQU_RS10210

35. ATP:IDP phosphotransferase, EC 2.7.4.6
   ATP + IDP <-> ADP + ITP  (cytosol)
   Genes: ndk [AEQU_RS04445]

36. ATP:GTP 3'-diphosphotransferase, EC 2.7.6.5
   ATP + GTP <-> AMP + 2 H+ + Guanosine 5'-triphosphate,3'-diphosphate  (cytosol)
   Genes: AEQU_RS07790 or AEQU_RS01385

37. ATP:dAMP phosphotransferase, EC 2.7.4.11, 2.7.4.3
   ATP + H+ + dAMP <-> ADP + dADP  (cytosol)
   Genes: AEQU_RS07475

38. ATP:dADP phosphotransferase, EC 2.7.4.6
   ATP + dADP <-> ADP + dATP  (cytosol)
   Genes: ndk [AEQU_RS04445]

39. ATP:carbamate phosphotransferase, EC 2.7.2.2
   ATP + CO2 + NH3 <-> ADP + 2 H+ + Carbamoylphosphate  (cytosol)
   Genes: arcC [AEQU_RS01915] and arcC [AEQU_RS08800]

40. 2'-Deoxyadenosine 5'-triphosphate:oxydized-thioredoxin 2'-oxidoreductase, EC 1.17.4.2
   ATP + trdrd -> H2O + dATP + trdox  (cytosol)
   Genes: nrdD [AEQU_RS01640] and AEQU_RS11255

41. ATP:adenosine 5'-phosphotransferase, EC 2.7.1.20, 2.7.1.74
   ATP + Adenosine -> ADP + AMP + H+  (cytosol)

Subsystem: Purine metabolism